One subsystem of Lahtvee2016 - Automatically generated model for S. cerevisiae - etoh60_2 (BioModels MODEL1511100007), a genome-scale metabolic model of Saccharomyces cerevisiae: 5 reactions.

1. Mannose-6-phosphate isomerase, EC 5.3.1.8
   D-mannose 6-phosphate ⇌ beta-D-fructofuranose 6-phosphate  (cytosol)

2. 6-phosphofructo-2-kinase 1, EC 2.7.1.105
   ATP + beta-D-fructofuranose 6-phosphate → ADP + D-fructose 2,6-bisphosphate  (cytosol)

3. Fructose-2,6-bisphosphatase, EC 3.1.3.46
   D-fructose 2,6-bisphosphate + H2O → beta-D-fructofuranose 6-phosphate + phosphate  (cytosol)

4. Phosphomannomutase, EC 5.4.2.8
   D-mannose 6-phosphate ⇌ D-mannose 1-phosphate  (cytosol)

5. Mannose-1-phosphate guanyltransferase, EC 2.7.7.13
   GTP + D-mannose 1-phosphate → GDP-mannose + diphosphate  (cytosol)

Subsystem: Fructose and mannose metabolism